One subsystem of NT5021 (franciscozorrilla/melanie_screen_GEMs), a genome-scale metabolic model of an organism or community that the file does not name: 3 reactions and 3 genes.
The model file names no subsystems; reactions are grouped by the subsystem or pathway that their identifiers have in BiGG, VMH, KEGG or MetaCyc, so a group may be only a fragment of its pathway.

1. Adenylate kinase (Inorganic triphosphate), EC 2.7.4.3
   AMP + Inorganic triphosphate <-> ADP + Diphosphate  (cytosol)
   Genes: NZ_AP021898_1_769

2. CTP synthase  NH3, EC 6.3.4.2
   ATP + Ammonium + UTP -> ADP + CTP + 2 H+ + Phosphate  (cytosol)
   Genes: NZ_AP021898_1_181

3. 5-Methylcytosine aminohydrolase, EC 3.5.4.1
   H+ + H2O + 5-Methylcytosine <-> Ammonium + Thymine  (cytosol)
   Genes: NZ_AP021898_1_1162

Genes: NZ_AP021898_1_769, NZ_AP021898_1_181, NZ_AP021898_1_1162

Subsystem: Nucleotide Metabolism